1262997.0 (lanl/friendlyNets): Purine metabolism
Organism: Firmicutes bacterium CAG:582
24 reactions and 10 genes.
The model file names no subsystems; reactions are grouped by the subsystem or pathway that their identifiers have in BiGG, VMH, KEGG or MetaCyc, so a group may be only a fragment of its pathway.

1. inosine:phosphate alpha-D-ribosyltransferase, EC 2.4.2.1, 2.4.2.15
   Phosphate + Inosine <-> HYXN + Ribose 1-phosphate  (cytosol)
   Genes: CDB27790.1

2. Deoxyinosine:orthophosphate ribosyltransferase, EC 2.4.2.1, 2.4.2.4
   Deoxyinosine + Phosphate <-> HYXN + deoxyribose-1-phosphate  (cytosol)
   Genes: CDB27790.1

3. Deoxyadenosine:orthophosphate ribosyltransferase, EC 2.4.2.1
   Deoxyadenosine + Phosphate <-> Adenine + deoxyribose-1-phosphate  (cytosol)
   Genes: CDB27790.1

4. Adenosine:phosphate alpha-D-ribosyltransferase, EC 2.4.2.1
   Adenosine + Phosphate <-> Adenine + Ribose 1-phosphate  (cytosol)
   Genes: CDB27790.1

5. guanosine:phosphate alpha-D-ribosyltransferase, EC 2.4.2.1, 2.4.2.15
   Guanosine + Phosphate <-> Guanine + Ribose 1-phosphate  (cytosol)
   Genes: CDB27790.1

6. Deoxyguanosine:orthophosphate ribosyltransferase, EC 2.4.2.1, 2.4.2.4
   Phosphate + Deoxyguanosine <-> Guanine + deoxyribose-1-phosphate  (cytosol)
   Genes: CDB27790.1

7. Xanthosine:orthophosphate ribosyltransferase, EC 2.4.2.-, 2.4.2.1
   Xanthosine + Phosphate <-> XAN + Ribose 1-phosphate  (cytosol)
   Genes: CDB27790.1

8. guanosine-3',5'-bis(diphosphate) 3'-diphosphohydrolase, EC 3.1.7.2
   Guanosine 3',5'-bis(diphosphate) + H2O -> GDP + PPi  (cytosol)
   Genes: CDB28862.1 or CDB28888.1

9. ATP:AMP phosphotransferase, EC 2.7.4.3
   AMP + ATP + H+ <-> 2 ADP  (cytosol)
   Genes: CDB28321.1

10. 2'-Deoxyguanosine 5'-triphosphate:oxydized-thioredoxin 2'-oxidoreductase, EC 1.17.4.2
   GTP + trdrd -> H2O + dGTP + trdox  (cytosol)
   Genes: CDB28615.1

11. dGTP:pyruvate 2-O-phosphotransferase, EC 2.7.1.40
   dGTP + Pyruvate <-> dGDP + Phosphoenolpyruvate + H+  (cytosol)
   Genes: CDB27840.1

12. dATP:pyruvate 2-O-phosphotransferase, EC 2.7.1.40
   Pyruvate + dATP <-> Phosphoenolpyruvate + H+ + dADP  (cytosol)
   Genes: CDB27840.1

13. ATP:dAMP phosphotransferase, EC 2.7.4.11, 2.7.4.3
   dAMP + ATP + H+ <-> ADP + dADP  (cytosol)
   Genes: CDB28321.1

14. ATP:(d)GMP phosphotransferase, EC 2.7.4.12, 2.7.4.8
   dGMP + ATP + H+ <-> ADP + dGDP  (cytosol)
   Genes: CDB28775.1

15. dGTP triphosphohydrolase, EC 3.1.5.1
   H2O + dGTP <-> Deoxyguanosine + Triphosphate  (cytosol)
   Genes: CDB28173.1

16. GTP:pyruvate 2-O-phosphotransferase, EC 2.7.1.40
   Pyruvate + GTP -> GDP + Phosphoenolpyruvate + H+  (cytosol)
   Genes: CDB27840.1

17. ATP:GTP 3'-diphosphotransferase, EC 2.7.6.5
   ATP + GTP -> Guanosine 5'-triphosphate,3'-diphosphate + AMP + 2 H+  (cytosol)
   Genes: CDB28862.1 or CDB28888.1

18. GTP phosphohydrolase (vesicle-releasing), EC 3.6.1.15, 3.6.1.5, 3.6.5.1
   H2O + GTP -> Phosphate + GDP + H+  (cytosol)
   Genes: CDB28451.1

19. 2'-Deoxyguanosine 5'-diphosphate:oxidized-thioredoxin 2'-oxidoreductase, EC 1.17.4.1
   GDP + trdrd -> H2O + dGDP + trdox  (cytosol)
   Genes: CDB28666.1

20. ATP:GMP phosphotransferase, EC 2.7.4.8
   ATP + H+ + GMP <-> ADP + GDP  (cytosol)
   Genes: CDB28775.1

21. 2'-Deoxyadenosine 5'-triphosphate:oxydized-thioredoxin 2'-oxidoreductase, EC 1.17.4.2
   ATP + trdrd -> H2O + dATP + trdox  (cytosol)
   Genes: CDB28615.1

22. inosine-5'-phosphate:NADP+ oxidoreductase (aminating), EC 1.6.6.8, 1.7.1.7
   NADPH + 2 H+ + GMP -> IMP + NADP + NH3  (cytosol)

23. AMP aminohydrolase, EC 3.5.4.17, 3.5.4.6
   NH3 + IMP -> H2O + AMP + H+  (cytosol)

24. 2'-Deoxyadenosine 5'-monophosphate phosphohydrolase, EC 3.1.3.5
   H2O + dAMP -> Phosphate + Deoxyadenosine  (cytosol)

Genes: CDB27790.1, CDB28862.1, CDB28888.1, CDB28321.1, CDB27840.1, CDB28615.1, CDB28173.1, CDB28775.1, CDB28451.1, CDB28666.1